Path2Models BMID000000140292: Glycerophospholipid metabolism
Organism: Monodelphis domestica
44 reactions and 77 genes.
The model assigns no subsystems; reactions are grouped by the KEGG pathway of their KEGG reaction, so a group may be only a fragment of its pathway. Arrows are two-way because the pipeline did not curate directions.

reaction | equation | compartment | EC | gene rule | PMID
CDP-diacylglycerol:myo-inositol 3-phosphatidyltransferase | H(+) + CMP + a 1-phosphatidyl-1D-myo-inositol ⇌ myo-inositol + a CDP-diacylglycerol | intracellular | 2.7.8.11 | CDIPT | -
CTP:phosphatidate cytidyltransferase | H(+) + diphosphate(3-) + a CDP-diacylglycerol ⇌ H(+) + a 1,2-diacylglycerol-3-phosphate + CTP(3-) | intracellular | 2.7.7.41 | CDS1 or CDS2 | -
1,2-diacyl-sn-glycerol 3-phosphate phosphohydrolase | 1,2-diacyl-sn-glycerol + phosphate ⇌ a 1,2-diacylglycerol-3-phosphate + H2O | intracellular | 3.1.3.4, 3.1.3.81 | LPIN2 or PLPP2 or PLPP1 or PLPP3 or LPIN3 or DGKH or DGKE or DGKI or DGKD or DGKQ or DGKB | -
acyl-CoA:1-acyl-sn-glycerol-3-phosphate 2-O-acyltransferase | a 1,2-diacylglycerol-3-phosphate + CoA ⇌ 1-acyl-sn-glycerol 3-phosphate + acyl-CoA | intracellular | 2.3.1.51 | AGPAT3 or AGPAT2 or MBOAT1 or AGPAT1 or AGPAT4 or LCLAT1 or MBOAT2 | -
acyl-CoA:sn-glycerol-3-phosphate 1-O-acyltransferase | CoA + 1-acyl-sn-glycerol 3-phosphate ⇌ acyl-CoA + sn-glycerol 3-phosphate(2-) | intracellular | 2.3.1.15 | GPAT3 or GPAM or GPAT3 or GPAT4 or GPAT2 | -
Acyl-CoA:glycerone-phosphate O-acyltransferase | CoA + 1-acylglycerone 3-phosphate ⇌ acyl-CoA + glycerone phosphate | intracellular | 2.3.1.42 | GNPAT | -
Acyl-CoA:1-acyl-sn-glycero-3-phosphocholine O-acyltransferase | a 1,2-diacyl-sn-glycero-3-phosphocholine + CoA ⇌ acyl-CoA + 1-acylglycerophosphocholine | intracellular | 2.3.1.23, 2.3.1.51 | LPCAT2 or LPCAT1 or LPCAT3 or LPCAT4 | -
Phosphatidylcholine 2-acylhydrolase | H(+) + fatty acid anion + 1-acylglycerophosphocholine ⇌ H(+) + a 1,2-diacyl-sn-glycero-3-phosphocholine + H2O | intracellular | 3.1.1.4 | PLA2G4E or PLA2G12A or PLA2G12B or PLA2G6 or LOC100023771 or PLA2G10 or PLA2G1B or PLA2G2C or PLA2G2F or PLA2G2D or 100027467 or LOC100029998 or PLA2G4D or PLB1 | -
R07377 | 3-sn-phosphatidyl-L-serine + choline ⇌ a 1,2-diacyl-sn-glycero-3-phosphocholine + L-serine | intracellular | 2.7.8.- | PTDSS1 | -
CDP-choline:1,2-diacyl-sn-glycerol cholinephosphotransferase | H(+) + a 1,2-diacyl-sn-glycero-3-phosphocholine + CMP ⇌ CDP-choline(1-) + 1,2-diacyl-sn-glycerol | intracellular | 2.7.8.2 | CHPT1 or CEPT1 | -
ATP:1,2-diacylglycerol 3-phosphotransferase | H(+) + a 1,2-diacylglycerol-3-phosphate + ADP ⇌ ATP + 1,2-diacyl-sn-glycerol | intracellular | 2.7.1.107 | DGKH or DGKE or DGKI or DGKD or DGKQ or DGKB or LPIN2 or PLPP2 or PLPP1 or PLPP3 or LPIN3 | -
CDPethanolamine:1,2-diacylglycerol ethanolaminephosphotransferase | H(+) + CMP + sn-glycero-3-phosphoethanolamine zwitterion ⇌ CDP-ethanolamine(1-) + 1,2-diacyl-sn-glycerol | intracellular | 2.7.8.1 | CEPT1 or SELENOI or LOC100618354 | -
CTP:1,2-diacyl-sn-glycerol 3-phosphotransferase | H(+) + a 1,2-diacylglycerol-3-phosphate + CDP ⇌ 1,2-diacyl-sn-glycerol + CTP(3-) | intracellular | 2.7.1.174 | DGKH or LPIN2 or DGKE or DGKI or DGKD or PLPP2 or DGKQ or DGKB or PLPP1 or PLPP3 or LPIN3 | -
CTP:choline-phosphate cytidylyltransferase | H(+) + choline phosphate + CTP(3-) ⇌ H(+) + diphosphate(3-) + CDP-choline(1-) | intracellular | 2.7.7.15 | PCYT1B or PCYT1A | -
CTP:ethanolamine-phosphate cytidylyltransferase | H(+) + diphosphate(3-) + CDP-ethanolamine(1-) ⇌ H(+) + phosphoethanolamine + CTP(3-) | intracellular | 2.7.7.14 | PCYT2 | -
ATP:ethanolamine O-phosphotransferase | H(+) + phosphoethanolamine + ADP ⇌ ethanolamine + ATP | intracellular | 2.7.1.82 | CHKB or CHKA or ETNK2 | -
Phosphatidylethanolamine phosphatidohydrolase | H2O + sn-glycero-3-phosphoethanolamine zwitterion ⇌ a 1,2-diacylglycerol-3-phosphate + ethanolamine | intracellular | 3.1.4.4 | PLD1 or PLD3 or PLD4 or PLD2 | -
Phosphatidylcholine phosphatidohydrolase | H(+) + a 1,2-diacylglycerol-3-phosphate + choline ⇌ a 1,2-diacyl-sn-glycero-3-phosphocholine + H2O | intracellular | 3.1.4.4 | PLD1 or PLD3 or PLD4 or PLD2 | -
Phosphatidylcholine:sterol O-acyltransferase | steryl ester + 1-acylglycerophosphocholine ⇌ a 1,2-diacyl-sn-glycero-3-phosphocholine + Sterol | intracellular | 2.3.1.43 | LCAT | -
S-Adenosyl-L-methionine:phosphatidyl-N-dimethylethanolamine N-methyltransferase | H(+) + a 1,2-diacyl-sn-glycero-3-phosphocholine + S-adenosyl-L-homocysteine ⇌ S-adenosyl-L-methionine + phosphatidyl-N,N-dimethylethanolamine | intracellular | 2.1.1.16, 2.1.1.71 | PEMT | -
S-Adenosyl-L-methionine:phosphatidyl-N-methylethanolamine N-methyltransferase | H(+) + S-adenosyl-L-homocysteine + phosphatidyl-N,N-dimethylethanolamine ⇌ S-adenosyl-L-methionine + phosphatidyl-N-methylethanolamine | intracellular | 2.1.1.16, 2.1.1.71 | PEMT | -
S-Adenosyl-L-methionine:phosphatidylethanolamine N-methyltransferase | H(+) + S-adenosyl-L-homocysteine + phosphatidyl-N-methylethanolamine ⇌ S-adenosyl-L-methionine + sn-glycero-3-phosphoethanolamine zwitterion | intracellular | 2.1.1.17 | PEMT | -
Phosphatidylethanolamine 2-acylhydrolase | H2O + sn-glycero-3-phosphoethanolamine zwitterion ⇌ H(+) + fatty acid anion + 1-acyl-sn-glycero-3-phosphoethanolamine | intracellular | 3.1.1.4 | PLA2G4E or PLA2G12A or PLA2G12B or PLA2G6 or LOC100023771 or PLA2G10 or PLA2G1B or PLA2G2C or PLA2G2F or PLA2G2D or 100027467 or LOC100029998 or PLA2G4D or PLB1 | -
1-Acyl-sn-glycero-3-phosphoethanolamine aldehydohydrolase | H2O + 1-acyl-sn-glycero-3-phosphoethanolamine ⇌ H(+) + sn-glycero-3-phosphoethanolamine zwitterion + fatty acid anion | intracellular | 3.1.1.5 | LYPLA1 or DPH7 or PNPLA6 or PLB1 | -
L-2-Lysophosphatidylethanolamine aldehydohydrolase | H2O + 2-acyl-sn-glycero-3-phosphoethanolamine ⇌ sn-glycero-3-phosphoethanolamine zwitterion + fatty acid anion | intracellular | 3.1.1.5 | LYPLA2 or DPH7 or PNPLA6 or PLB1 | -
R02744 | H2O + 2-acylglycerophosphocholine ⇌ H(+) + L-alpha-glycerophosphocholine + fatty acid anion | intracellular | 3.1.1.5 | LYPLA2 or DPH7 or PNPLA6 or PLB1 | -
1-Acyl-sn-glycero-3-phosphocholine acylhydrolase | H2O + 1-acylglycerophosphocholine ⇌ L-alpha-glycerophosphocholine + fatty acid anion | intracellular | 3.1.1.4, 3.1.1.5 | PLA2G15 or LYPLA1 or DPH7 or PNPLA6 or PLB1 | -
Acyl-CoA:1-acyl-sn-glycero-3-phosphoethanolamine O-acyltransferase | CoA + sn-glycero-3-phosphoethanolamine zwitterion ⇌ acyl-CoA + 1-acyl-sn-glycero-3-phosphoethanolamine | intracellular | 2.3.1.23, 2.3.1.51 | LPCAT3 or MBOAT1 or LPCAT4 or MBOAT2 | -
acyl-CoA:1-acyl-sn-glycero-3-phosphoinositol O-acyltransferase | CoA + a 1-phosphatidyl-1D-myo-inositol ⇌ acyl-CoA + 1-acylglycerophosphoinositol | intracellular | 2.3.1.-, 2.3.1.51 | AGPAT3 or AGPAT4 or MBOAT7 or LCLAT1 | -
R09037 | CoA + a cardiolipin ⇌ a monolysocardiolipin + acyl-CoA | intracellular | 2.3.1.- | 100022398 or LCLAT1 | -
acyl-CoA:1-acyl-sn-glycero-3-phosphoglycerol O-acyltransferase | CoA + sn-glycerol 3-phosphate(2-) ⇌ acyl-CoA + 1-acyl-sn-glycero-3-phosphoglycerol | intracellular | 2.3.1.-, 2.3.1.51 | LPCAT2 or LPCAT1 or LCLAT1 or LPCAT4 or LPGAT1 | -
acyl-CoA:1-acyl-sn-glycero-3-phosphoserine O-acyltransferase | CoA + 3-sn-phosphatidyl-L-serine ⇌ 1-acyl-sn-glycero-3-phosphoserine + acyl-CoA | intracellular | 2.3.1.-, 2.3.1.51 | LPCAT3 or MBOAT1 or LPCAT4 or MBOAT2 | -
Phsophatidyl-L-serine carboxy-lyase | H(+) + 3-sn-phosphatidyl-L-serine ⇌ CO(2) + sn-glycero-3-phosphoethanolamine zwitterion | intracellular | 4.1.1.65 | PISD | -
L-1-phosphatidylethanolamine:L-serine phosphatidyltransferase | ethanolamine + 3-sn-phosphatidyl-L-serine ⇌ sn-glycero-3-phosphoethanolamine zwitterion + L-serine | intracellular | 2.7.8.29 | PISD | -
Phosphoethanolamine phosphohydrolase | ethanolamine + phosphate ⇌ phosphoethanolamine + H2O | intracellular | 3.1.3.75 | PHOSPHO1 | -
sn-Glycerol-3-phosphate:NAD+ 2-oxidoreductase | H(+) + NADH(2-) + glycerone phosphate ⇌ sn-glycerol 3-phosphate(2-) + NAD(+) | intracellular | 1.1.1.261, 1.1.1.8, 1.1.1.94 | LOC100021123 | -
sn-Glycerol-3-phosphate:(acceptor) 2-oxidoreductase | H(+) + sn-glycerol 3-phosphate(2-) + FAD ⇌ H(+) + FADH2 + glycerone phosphate | intracellular | 1.1.5.3, 1.1.99.5 | GPD2 | -
CDPglycerol phosphoglycerohydrolase | H2O + CDP-glycerol(2-) ⇌ 2 H(+) + CMP + sn-glycerol 3-phosphate(2-) | intracellular | 3.6.1.16 | ADPRM | -
CDP-diacylglycerol:phosphatidylglycerol 3-phosphatidyltransferase | H(+) + CMP + a cardiolipin ⇌ a CDP-diacylglycerol + sn-glycerol 3-phosphate(2-) | intracellular | 2.7.8.-, 2.7.8.5 | CRLS1 | -
R07390 | alditol + a cardiolipin ⇌ 2 sn-glycerol 3-phosphate(2-) | intracellular | 2.7.8.- | CRLS1 | -
ATP:choline phosphotransferase | H(+) + choline phosphate + ADP ⇌ ATP + choline | intracellular | 2.7.1.32 | CHKB or CHKA or PHOSPHO1 | -
Acetylcholine aectylhydrolase | H2O + acetylcholine ⇌ H(+) + acetate + choline | intracellular | 3.1.1.7, 3.1.1.8 | ACHE | -
Acetyl-CoA:choline O-acetyltransferase | CoA + acetylcholine ⇌ acetyl-CoA(4-) + choline | intracellular | 2.3.1.6 | CHAT | -
Phosphocholine phosphohydrolase | H2O + choline phosphate ⇌ phosphate + choline | intracellular | 2.7.7.15, 3.1.3.75 | PHOSPHO1 or CHKB or CHKA | -

Genes: LPIN2, PLPP2, PLPP1, PLPP3, LPIN3, DGKH, DGKE, DGKI, DGKD, DGKQ, DGKB, AGPAT3, AGPAT2, MBOAT1, AGPAT1, AGPAT4, LCLAT1, MBOAT2, GPAT3, GPAM, GPAT4, GPAT2, CDIPT, PTDSS1, GNPAT, LPCAT2, LPCAT1, LPCAT3, LPCAT4, CHPT1, CEPT1, PCYT1B, PCYT1A, CHKB, CHKA, PHOSPHO1, ACHE, CHAT, PCYT2, ETNK2, PLA2G4E, PLA2G12A, PLA2G12B, PLA2G6, LOC100023771, PLA2G10, PLA2G1B, PLA2G2C, PLA2G2F, PLA2G2D, 100027467, LOC100029998, PLA2G4D, PLB1, PLD1, PLD3, PLD4, PLD2, LOC100021123, GPD2, LCAT, SELENOI, LOC100618354, LYPLA1, DPH7, PNPLA6, LYPLA2, CDS1, CDS2, ADPRM, PISD, PLA2G15, PEMT, CRLS1, MBOAT7, 100022398, LPGAT1